A KEGG organism pathway
Organism: Mesorhizobium sp. INR15 (Prokaryotes > Bacteria > Alphaproteobacteria > Hyphomicrobiales)
The steps and any description are KEGG's general ones. This genome's genes are matched to them by orthology.
Only part of this genome's gene assignments is listed here.

## Reactions
GTP => 2,5-Diamino-6-(5-phospho-D-ribosylamino)pyrimidin-4(3H)-one. GTP + 4 H2O <=> Formate + 2,5-Diamino-6-(5-phospho-D-ribosylamino)pyrimidin-4(3H)-one + 2 Orthophosphate (R00425, EC 3.5.4.25). Catalysed by 3,4-dihydroxy 2-butanone 4-phosphate synthase / GTP cyclohydrolase II: ribB (GA829_28235).
D-Ribulose 5-phosphate => L-3,4-Dihydroxybutan-2-one 4-phosphate. D-Ribulose 5-phosphate <=> L-3,4-Dihydroxybutan-2-one 4-phosphate + Formate (R07281, EC 4.1.99.12). Catalysed by 3,4-dihydroxy 2-butanone 4-phosphate synthase / GTP cyclohydrolase II: ribB.

The pathway described above: Riboflavin metabolism - Mesorhizobium sp. INR15
KEGG pathway meir00740
Class: Metabolism > Metabolism of cofactors and vitamins
